# Cardiolipin Biosynthesis CL(12:0/22:0/23:0/a-25:0) (SMP0191608)

Organism: Homo sapiens
Category: Metabolite Pathway / Metabolic

## Summary
Cardiolipin (CL) is an important component of the inner mitochondrial membrane where it constitutes about 20% of the total lipid composition. It is essential for the optimal function of numerous enzymes that are involved in mitochondrial energy metabolism (Wikipedia). Cardiolipin biosynthesis occurs mainly in the mitochondria, but there also exists an alternative synthesis route for CDP-diacylglycerol that takes place in the endoplasmic reticulum. This second route may supplement this pathway. All membrane-localized enzymes are coloured dark green in the image. First, dihydroxyacetone phosphate (or glycerone phosphate) from glycolysis is used by the cytosolic enzyme glycerol-3-phosphate dehydrogenase [NAD(+)] to synthesize sn-glycerol 3-phosphate. Second, the mitochondrial outer membrane enzyme glycerol-3-phosphate acyltransferase esterifies an acyl-group to the sn-1 position of sn-glycerol 3-phosphate to form 1-acyl-sn-glycerol 3-phosphate (lysophosphatidic acid or LPA). Third, the enzyme 1-acyl-sn-glycerol-3-phosphate acyltransferase converts LPA into phosphatidic acid (PA or 1,2-diacyl-sn-glycerol 3-phosphate) by esterifying an acyl-group to the sn-2 position of the glycerol backbone. PA is then transferred to the inner mitochondrial membrane to continue cardiolipin synthesis. Fourth, magnesium-dependent phosphatidate cytidylyltransferase catalyzes the conversion of PA into CDP-diacylglycerol. Fifth, CDP-diacylglycerol--glycerol-3-phosphate 3-phosphatidyltransferase synthesizes phosphatidylglycerophosphate (PGP). Sixth, phosphatidylglycerophosphatase and protein-tyrosine phosphatase dephosphorylates PGP to form phosphatidylglycerol (PG). Last, cardiolipin synthase catalyzes the synthesis of cardiolipin by transferring a phosphatidyl group from a second CDP-diacylglycerol to PG. It requires a divalent metal cation cofactor.

## Reactions among these elements
1. Dihydroxyacetone phosphate + NADH => Glycerol 3-phosphate + NAD; catalysed by Glycerol-3-phosphate dehydrogenase [NAD(+)], cytoplasmic (GPD1)
2. Lauroyl-CoA + Glycerol 3-phosphate => Coenzyme A + LysoPA(12:0/0:0); catalysed by Glycerol-3-phosphate acyltransferase (GPAM), glycerol-3-phosphate acyltransferase

## Proteins
Glycerol-3-phosphate dehydrogenase [NAD(+)], cytoplasmic (GPD1, P21695); 1-Acyl-sn-glycerol-3-phosphate acyltransferase epsilon (AGPAT5, Q9NUQ2); Phosphatidate cytidylyltransferase 2 (CDS2, O95674); CDP-diacylglycerol--glycerol-3-phosphate 3-phosphatidyltransferase, mitochondrial (PGS1, Q32NB8); Phosphatidylglycerophosphatase and protein-tyrosine phosphatase 1 (PTPMT1, Q8WUK0); Glycerol-3-phosphate acyltransferase

## Genes in the diagram
GPAM

## Metabolites
CDP-DG(12:0/22:0); Coenzyme A; Cytidine monophosphate; Cytidine triphosphate; Dihydroxyacetone phosphate; Docosanoyl-CoA; Glycerol 3-phosphate; Hydrogen Ion; Lauroyl-CoA; LysoPA(12:0/0:0); NAD; NADH; PA(12:0/22:0); PG(16:0/16:0); PGP(12:0/22:0); Phosphate; Pyrophosphate; Water

## References
PMID 16678169, PMID 21173190, PMID 22409430, PMID 18238778, PMID 16460752, PMID 24549054, PMID 7772607, PMID 14702039, PMID 17974005